Organism: Bos taurus
Category: Metabolite Pathway / Metabolic
Propagated by homology from SMP0022735

## Summary
A triglyceride (TG, triacylglycerol, TAG, or triacylglyceride) is an ester derived from glycerol and three fatty acids. Triglycerides are the main constituents of body fat in humans and other animals, as well as vegetable fat. They are also present in the blood to enable the bidirectional transference of adipose fat and blood glucose from the liver, and are a major component of human skin oils. (Wikipedia) De novo biosynthesis of triglycerides is also known as the phosphatidic acid pathway, and it is mainly associated with the liver and adipose tissue. All membrane-localized enzymes are coloured dark green in the image. First, dihydroxyacetone phosphate (or glycerone phosphate) from glycolysis is used by the cytosolic enzyme glycerol-3-phosphate dehydrogenase [NAD(+)] to synthesize sn-glycerol 3-phosphate. Second, the mitochondrial outer membrane enzyme glycerol-3-phosphate acyltransferase esterifies an acyl-group to the sn-1 position of sn-glycerol 3-phosphate to form 1-acyl-sn-glycerol 3-phosphate (lysophosphatidic acid or LPA). The next three steps are localized to the endoplasmic reticulum membrane. The enzyme 1-acyl-sn-glycerol-3-phosphate acyltransferase converts LPA into phosphatidic acid (1,2-diacyl-sn-glycerol 3-phosphate) by esterifying an acyl-group to the sn-2 position of the glycerol backbone. Next, magnesium-dependent phosphatidate phosphatase catalyzes the conversion of phosphatidic acid into diacylglycerol. Last, the enzyme diacylglycerol O-acyltransferase synthesizes triacylglycerol from diacylglycerol and a fatty acyl-CoA.

## Reactions among these elements
1. Dihydroxyacetone phosphate + NADH => Glycerol 3-phosphate + NAD; catalysed by Glycerol-3-phosphate dehydrogenase [NAD(+)], cytoplasmic (GPD1)
2. Gondoyl-CoA + Glycerol 3-phosphate => Coenzyme A + LysoPA(20:1(11Z)/0:0); catalysed by Glycerol-3-phosphate acyltransferase (GNPAT)
3. LysoPA(20:1(11Z)/0:0) + Oleoyl-CoA => Coenzyme A + PA(20:1(11Z)/18:1(9Z)); catalysed by 1-Acyl-sn-glycerol-3-phosphate acyltransferase
4. PA(20:1(11Z)/18:1(9Z)) + Water => DG(20:1(11Z)/18:1(9Z)/0:0) + Phosphate; catalysed by Phosphatidate phosphatase
5. DG(20:1(11Z)/18:1(9Z)/0:0) + α-Linolenoyl-CoA => TG(20:1(11Z)/18:1(9Z)/18:3(9Z,12Z,15Z)) + Coenzyme A; catalysed by Diacylglycerol O-acyltransferase

## Proteins
Glycerol-3-phosphate dehydrogenase [NAD(+)], cytoplasmic (GPD1, Q5EA88)

## Metabolites
Coenzyme A; DG(20:1(11Z)/18:1(9Z)/0:0); Dihydroxyacetone phosphate; Glycerol 3-phosphate; Gondoyl-CoA; Hydrogen Ion; LysoPA(20:1(11Z)/0:0); NAD; NADH; Oleoyl-CoA; PA(20:1(11Z)/18:1(9Z)); Phosphate; TG(20:1(11Z)/18:1(9Z)/18:3(9Z,12Z,15Z)); Water; α-Linolenoyl-CoA

## References
PMID 16305752, PMID 16276094, PMID 11860120, PMID 19393038, PMID 11827942, PMID 12077321

Pathway: De Novo Triacylglycerol Biosynthesis TG(20:1(11Z)/18:1(9Z)/18:3(9Z,12Z,15Z)) (SMP0155415)